One subsystem of SRR9220328.asm1 (Gibbons-Lab/2021_microbiome_course_data), a genome-scale metabolic model of an organism or community that the file does not name: 5 reactions and 5 genes.
The model file names no subsystems; reactions are grouped by the subsystem or pathway that their identifiers have in BiGG, VMH, KEGG or MetaCyc, so a group may be only a fragment of its pathway.

- H2O + 1D-myo-Inositol 1-phosphate => Myo-Inositol + Phosphate in the cytosol. Myo-inositol 1-phosphatase, encoded by k141_37_8.
- N-Acetyl-D-glucosamine 1-phosphate + UTP + H+ => Diphosphate + UDP-N-acetyl-D-glucosamine in the cytosol. UDP-N-acetylglucosamine diphosphorylase, encoded by k141_61_97.
- Phosphoenolpyruvate + UDP-N-acetyl-D-glucosamine => Phosphate + UDP-N-acetyl-3-O-(1-carboxyvinyl)-D-glucosamine in the cytosol. UDP-N-acetylglucosamine 1-carboxyvinyltransferase, encoded by k141_11_159 or k141_11_37.
- ATP + 1,2-diacyl-sn-glycerol 3-phosphate (MRSA) => ADP + H+ + Phosphatidic acid in the cytosol. Diacylglycerol kinase, encoded by k141_41_33.
- H2O + Phosphatidic acid => 1,2-diacyl-sn-glycerol 3-phosphate (MRSA) + Phosphate in the cytosol. Phosphatidate phosphatase, no gene assigned.

Genes: k141_41_33, k141_37_8, k141_11_159, k141_11_37, k141_61_97

Subsystem: Cell Wall/Membrane/Envelope Metabolism